SRR9206397.asm1 (Gibbons-Lab/2021_microbiome_course_data): Purine metabolism
Organism: an organism or community that the file does not name
11 reactions and 7 genes.
The model file names no subsystems; reactions are grouped by the subsystem or pathway that their identifiers have in BiGG, VMH, KEGG or MetaCyc, so a group may be only a fragment of its pathway.

1. DGTP:pyruvate 2-O-phosphotransferase, cytosol, EC 2.7.1.40
   DGDP + H+ + Phosphoenolpyruvate -> DGTP + Pyruvate  (cytosol)
   Genes: k141_74_13

2. ANTDR
   ATP + Reduced FMN -> DATP + FMN C17H19N4O9P + H2O  (cytosol)
   Genes: k141_158_5

3. AP3S
   ADP + ATP + 4 H+ -> P1,P3-Bis(5-adenosyl) triphosphate + Diphosphate  (cytosol)
   Genes: k141_96_14

4. TPHAP
   H2O + P1,P3-Bis(5-adenosyl) triphosphate -> ADP + AMP + 5 H+  (cytosol)

5. ATAH_1
   Allantoate + H2O <-> (-)-Ureidoglycolate + Urea  (cytosol)

6. Deoxyguanosine kinase, EC 2.7.1.113, 2.7.1.145, 2.7.1.74
   ATP + Deoxyguanosine -> ADP + DGMP + H+  (cytosol)
   Genes: k141_75_7

7. GDPDPKE
   ATP + GTP + 6 H+ -> AMP + PppGpp  (cytosol)
   Genes: k141_133_255

8. PPGPPDPE
   H2O + PppGpp -> GTP + 7 H+ + Diphosphate  (cytosol)
   Genes: k141_133_255

9. Nucleoside diphosphate kinase  ATPIDP, EC 2.7.4.6
   ATP + IDP <-> ADP + ITP  (cytosol)
   Genes: k141_153_7 or k141_81_85

10. RNTR2_2
   Reduced FMN + GTP -> DGTP + FMN C17H19N4O9P + H2O  (cytosol)
   Genes: k141_158_5

11. DATP:pyruvate O2-phosphotransferase Purine metabolism EC:2.7.1.40
   DADP + H+ + Phosphoenolpyruvate -> DATP + Pyruvate  (cytosol)
   Genes: k141_74_13

Genes: k141_74_13, k141_158_5, k141_96_14, k141_75_7, k141_133_255, k141_153_7, k141_81_85